putrescine degradation I in an organism or community that the file does not name
Subsystem of TRUNC_050 (petemeng/metagenomics-best-practices), a genome-scale metabolic model of an organism or community that the file does not name. It holds 6 reactions and 3 genes.

- 2 H+ + NADH + beta-Alanine <-> H2O + NAD + 3-Aminopropanal in the cytosol. 3-aminopropanal:NAD+ oxidoreductase (EC 1.2.1.3), encoded by TRUNC_050__k141_48685_4. KEGG R00904; MetaNetX MNXR95748.
- Putrescine + 2-Oxoglutarate -> L-Glutamate + 4-Aminobutanal in the cytosol. putrescine:2-oxoglutarate aminotransferase (EC 2.6.1.82), encoded by TRUNC_050__k141_26498_12 or TRUNC_050__k141_50134_84. KEGG R01155; MetaNetX MNXR103337.
- H+ + 2-Oxoglutarate + alpha,omega-Diamine <-> L-Glutamate + omega-Aminoaldehyde in the cytosol. diamine:2-oxoglutarate aminotransferase (EC 2.6.1.82), encoded by TRUNC_050__k141_26498_12 or TRUNC_050__k141_50134_84. KEGG R01155; MetaNetX MNXR103337.
- H2O + NAD + 4-Aminobutanal -> 2 H+ + NADH + GABA in the cytosol. 4-aminobutanal:NAD+ 1-oxidoreductase (EC 1.2.1.3), encoded by TRUNC_050__k141_48685_4. KEGG R02549; MetaNetX MNXR95191.
- 4-Aminobutanal <-> H2O + 1-Pyrroline in the cytosol. rxn05118 (EC 2.6.1.82), encoded by TRUNC_050__k141_26498_12 or TRUNC_050__k141_50134_84. KEGG R07408; MetaNetX MNXR103470.
- 2 H2O + NAD + 1-Pyrroline -> 2 H+ + NADH + GABA in the cytosol. 1-pyrroline dehydrogenase (EC 1.2.1.19), encoded by TRUNC_050__k141_48685_4. MetaNetX MNXR114986.